Pyrimidine catabolism in Streptococcus mutans TCI 196
Subsystem of AGORA2 Streptococcus mutans TCI 196, a genome-scale metabolic model of Streptococcus mutans TCI 196, version 2.01. It holds 14 reactions and 15 genes.

reaction | equation | compartment | EC | gene rule | PMID
DCMPDAi: dCMP deaminase irreversible | dCMP + H2O + H+ => dUMP + Ammonium | cytosol | - | K9M_RS0108205 | -
NTD1: 5-Nucleotidase (dUMP) | dUMP + H2O => Deoxyuridine + phosphate | cytosol | 3.1.3.5, 3.1.3.89 | WP_019313642.1 or K9M_RS0105395 | -
DCTPAH: dCTP aminohydrolase (dUMP-forming) | dCTP + 2 H2O => dUMP + Ammonium + Diphosphate | cytosol | - | K9M_RS0105020 or WP_002262221.1 | -
DUTPDP: DUTP Diphosphatase | dUTP + H2O => dUMP + H+ + Diphosphate | cytosol | 3.6.1.-, 3.6.1.23, 3.6.1.9 | (K9M_RS0101335 or WP_002262522.1) or (WP_002262750.1 or K9M_RS0100975) | -
NTD2: 5-Nucleotidase (UMP) | H2O + UMP => phosphate + Uridine | cytosol | 3.1.3.5 | K9M_RS0105395 or WP_019313642.1 | -
PYNP2r: Pyrimidine-Nucleoside Phosphorylase (Uracil) | phosphate + Uridine <=> alpha-D-Ribose 1-phosphate + uracil | cytosol | 2.4.2.2, 2.4.2.3 | (K9M_RS0105030 or WP_002262219.1) or K9M_RS0109420 | -
PYNP1r: pyrimidine nucleoside phosphorylase cytosine | cytosine + alpha-D-Ribose 1-phosphate <=> Cytidine + phosphate | cytosol | 2.4.2.2 | WP_002262219.1 or K9M_RS0105030 | -
CYTD: Cytidine Deaminase | Cytidine + H2O + H+ => Ammonium + Uridine | cytosol | 3.5.4.5 | (K9M_RS0105020 or WP_002262221.1) or K9M_RS0102515 | -
NTD3: 5-Nucleotidase (dCMP) | dCMP + H2O => Deoxycytidine + phosphate | cytosol | 3.1.3.5, 3.1.3.89 | WP_019313642.1 or K9M_RS0105395 | -
DCYTD: Deoxycytidine Deaminase | Deoxycytidine + H2O + H+ => Deoxyuridine + Ammonium | cytosol | 3.5.4.5 | (WP_002262221.1 or K9M_RS0105020) or K9M_RS0102515 | -
NTD4: 5-Nucleotidase (CMP) | CMP + H2O => Cytidine + phosphate | cytosol | 3.1.3.5, 3.1.3.91 | K9M_RS0105395 or WP_019313642.1 | -
NTD5: 5-Nucleotidase (dTMP) | dTMP + H2O => phosphate + Thymidine | cytosol | 3.1.3.35, 3.1.3.5, 3.1.3.89 | K9M_RS0105395 or WP_019313642.1 | -
r0236: 5, 6-Dihydrouracil:NAD+ Oxidoreductase | 5,6-dihydrouracil + NAD+ => H+ + NADH + uracil | cytosol | 1.3.1.1 | K9M_RS0103470 or WP_002261935.1 | -
r0330: 5, 6-Dihydrothymine:NAD+ Oxidoreductase | H+ + NADH + Thymine => 5,6-dihydrothymine + NAD+ | cytosol | 1.3.1.1 | K9M_RS0103470 or WP_002261935.1 | -